One subsystem of Klebsiella_1 (cgj-tang/MAMBO_MCMC_run), a genome-scale metabolic model of an organism or community that the file does not name: 3 reactions and 3 genes.
The model file names no subsystems; reactions are grouped by the subsystem or pathway that their identifiers have in BiGG, VMH, KEGG or MetaCyc, so a group may be only a fragment of its pathway.

- NAD + CoA + 3-Oxopropanoate ⇌ NADH + CO2 + Acetyl-CoA in the cytosol_0. 3-Oxopropanoate:NAD+ oxidoreductase (decarboxylating, (EC 1.2.1.18, 1.2.1.27), encoded by kb|g.2716.peg.3003.
- L-Aspartate + H+ → CO2 + beta-Alanine in the cytosol_0. L-Aspartate 1-carboxy-lyase (EC 4.1.1.11, 4.1.1.15), encoded by kb|g.2716.peg.3858.
- ATP + beta-Alanine + Pantoate → PPi + AMP + PAN in the cytosol_0. Pantoate beta alanine ligase AMP forming (EC 6.3.2.1), encoded by kb|g.2716.peg.3156.

Subsystem: beta-Alanine metabolism